Galactose Degradation/Leloir Pathway (SMP0428188)

Organism: Bacteroides sp. 4_1_36
Category: Metabolite Pathway / Metabolic
Propagated by homology from SMP0000903

Summary
The degradation of galactose, also known as Leloir pathway, requires 3 main enzymes once Beta-D-galactose has been converted to galactose through an Aldose-1-epimerase. These are: galactokinase , galactose-1-phosphate uridylyltransferase and UDP-glucose 4-epimerase. Beta-D-galactose can be uptaken from the environment through a galactose proton symporter. It can also be produced by lactose degradation involving a lactose permease to uptake lactose from the environment and a beta-galactosidase to turn lactose into Beta-D-galactose. Galactose is degraded through the following process: Beta-D-galactose is introduced into the cytoplasm through a galactose proton symporter, or it can be synthesized from an alpha lactose that is introduced into the cytoplasm through a lactose permease. Alpha lactose interacts with water through a beta-galactosidase resulting in a beta-D-glucose and beta-D-galactose. Beta-D-galactose is isomerized into D-galactose. D-Galactose undergoes phosphorylation through a galactokinase, hence producing galactose 1 phosphate. On the other side of the pathway, a gluose-1-phosphate (product of the interaction of alpha-D-glucose 6-phosphate with a phosphoglucomutase resulting in a alpha-D-glucose-1-phosphate, an isomer of Glucose 1-phosphate, or an isomer of Beta-D-glucose 1-phosphate) interacts with UTP and a hydrogen ion in order to produce a uridine diphosphate glucose. This is followed by the interaction of galactose-1-phosphate with an established amount of uridine diphosphate glucose through a galactose-1-phosphate uridylyltransferase, which in turn output a glucose-1-phosphate and a uridine diphosphate galactose. The glucose -1-phosphate is transformed into a uridine diphosphate glucose through UTP--glucose-1-phosphate uridylyltransferase. The product, uridine diphosphate glucose, can undergo a reversible reaction in which it can be turned into uridine diphosphategalactose through an UDP-glucose 4-epimerase, and so the cycle can keep going as long as more lactose or galactose is imported into the cell.